Glutathione Metabolism (SMP0405788)

Organism: Prevotella denticola DSM 20614 = JCM 13449
Category: Metabolite Pathway / Metabolic
Propagated by homology from SMP0000853

Summary:
The biosynthesis of glutathione starts with the introduction of L-glutamic acid through either a glutamate:sodium symporter, glutamate / aspartate : H+ symporter GltP or a glutamate / aspartate ABC transporter. Once in the cytoplasm, L-glutamice acid reacts with L-cysteine through an ATP glutamate-cysteine ligase resulting in gamma-glutamylcysteine. This compound reacts which Glycine through an ATP driven glutathione synthetase thus catabolizing Glutathione. This compound is metabolized through a spontaneous reaction with an oxidized glutaredoxin resulting in a reduced glutaredoxin and an oxidized glutathione. This compound is reduced by a NADPH glutathione reductase resulting in a glutathione. Glutathione can then be degraded into various different glutathione containing compounds by reacting with a napthalene or Bromobenzene-2,3-oxide through a glutathione S-transferase.